699037.5 (emmamglass/PATHGENN): Transport
Organism: Clostridioides difficile M68
35 reactions.
The model file names no subsystems; reactions are grouped by the subsystem or pathway that their identifiers have in BiGG, VMH, KEGG or MetaCyc, so a group may be only a fragment of its pathway.

1. phosphate transport via diffusion (extracellular to periplasm)
   Phosphate [extracellular] → Phosphate [cytosol]

2. TRANS-RXN0-240.cp
   BIOT [extracellular] → BIOT [cytosol]

3. Vitamin B6 Transport (Plasma Membrane)
   Pyridoxol [extracellular] → Pyridoxol [cytosol]

4. L-tyrosine transport via diffusion (extracellular to periplasm)
   L-Tyrosine [extracellular] → L-Tyrosine [cytosol]

5. cytosine transport via diffusion (extracellular to periplasm)
   Cytosine [extracellular] → Cytosine [cytosol]

6. L-leucine transport via diffusion (extracellular to periplasm)
   L-Leucine [extracellular] → L-Leucine [cytosol]

7. Hypoxanthine transport via diffusion (extracellular to periplasm)
   HYXN [extracellular] → HYXN [cytosol]

8. L-methionine transport via diffusion (extracellular to periplasm)
   L-Methionine [extracellular] → L-Methionine [cytosol]

9. L-isoleucine transport via diffusion (extracellular to periplasm)
   L-Isoleucine [extracellular] → L-Isoleucine [cytosol]

10. L-lysine transport via diffusion (extracellular to periplasm)
   L-Lysine [extracellular] → L-Lysine [cytosol]

11. Folate Transport (Plasma Membrane)
   Folate [extracellular] → Folate [cytosol]

12. tryptophan uptake
   L-Tryptophan [extracellular] → L-Tryptophan [cytosol]

13. L-cysteine transport via diffusion (extracellular to periplasm)
   L-Cysteine [extracellular] → L-Cysteine [cytosol]

14. Trans-Rxnbwi-115362.Ce.Maizeexp.Val_Val
   L-Valine [extracellular] → L-Valine [cytosol]

15. cobalt (Co+2) transport via diffusion (extracellular to periplasm)
   Co2+ [extracellular] → Co2+ [cytosol]

16. L-histidine transport via diffusion (extracellular to periplasm)
   L-Histidine [extracellular] → L-Histidine [cytosol]

17. Riboflavin permease
   Riboflavin [extracellular] → Riboflavin [cytosol]

18. Trans-Rxnavi-26433.Ce.Brachyexp.2-Deoxyribose_2-Deoxyribose
   Thyminose [extracellular] → Thyminose [cytosol]

19. chloride (Cl-1) transport via diffusion (extracellular to periplasm)
   Cl- [extracellular] → Cl- [cytosol]

20. manganese transport in via permease (no H+)
   Mn2+ [extracellular] → Mn2+ [cytosol]

21. Potassium uptake, EC 1.A.1.-.-
   K+ [extracellular] → K+ [cytosol]

22. L-arginine transport via diffusion (extracellular to periplasm)
   L-Arginine [extracellular] → L-Arginine [cytosol]

23. Nicotinamide Transport
   Nicotinamide [extracellular] → Nicotinamide [cytosol]

24. L-Leucine Transport In Via Sodium Symport
   L-Leucine [extracellular] + Na+ [extracellular] → L-Leucine [cytosol] + Na+ [cytosol]

25. -
   L-Glutamate [extracellular] + L-Proline [extracellular] → L-Glutamate [cytosol] + L-Proline [cytosol]

26. calcium (Ca+2) transport via diffusion (extracellular to periplasm)
   Ca2+ [extracellular] → Ca2+ [cytosol]

27. magnesium transport in/out via permease (no H+), EC 1.A.35.-.-
   Mg [extracellular] → Mg [cytosol]

28. Alanine-Sodium Symporter
   L-Alanine [extracellular] + Na+ [extracellular] → L-Alanine [cytosol] + Na+ [cytosol]

29. Trans-Rxnbwi-115362.Ce.Maizeexp.Asn_Asn
   L-Asparagine [extracellular] → L-Asparagine [cytosol]

30. L-glutamine transport via diffusion (extracellular to periplasm)
   L-Glutamine [extracellular] → L-Glutamine [cytosol]

31. L-threonine transport via diffusion (extracellular to periplasm)
   L-Threonine [extracellular] → L-Threonine [cytosol]

32. L-phenylalanine transport via diffusion (extracellular to periplasm)
   L-Phenylalanine [extracellular] → L-Phenylalanine [cytosol]

33. glucose transport via diffusion (extracellular to periplasm)
   D-Glucose [extracellular] → D-Glucose [cytosol]

34. Trans-Rxnbwi-115362.Ce.Maizeexp.Gly_Gly
   Glycine [extracellular] → Glycine [cytosol]

35. L-serine via sodium symport (periplasm)
   L-Serine [extracellular] + Na+ [extracellular] → L-Serine [cytosol] + Na+ [cytosol]